One subsystem of Chlamydomonas_reinhardtii_SEED_model (Fxe/biomodels), a genome-scale metabolic model of Chlamydomonas reinhardtii: 4 reactions and 10 genes.
The model file names no subsystems; reactions are grouped by the subsystem or pathway that their identifiers have in BiGG, VMH, KEGG or MetaCyc, so a group may be only a fragment of its pathway.

reaction | equation | compartment | EC | gene rule | PMID
2-keto-isovalerate dehydrogenase (lipoamide) | CO2 + BCAA-dehydrogenase-2MP-DH-lipoyl → H+ + 3-Methyl-2-oxobutanoate + BCAA-dehydrogenase-lipoyl | stroma_0 | 1.2.4.4 | Cre12.g539900.t1.1_CDS or Cre12.g539900.t1.1 | -
2-keto-isovalerate dehydrogenase (lipoamide) | CO2 + BCAA-dehydrogenase-2MP-DH-lipoyl → H+ + 3-Methyl-2-oxobutanoate + BCAA-dehydrogenase-lipoyl | mitochondria_0 | 1.2.4.4 | (Cre12.g539900.t1.1 or Cre12.g539900.t1.1_CDS) or (Cre06.g311050.t1.2_CDS or Cre06.g311050.t1.2) | -
RXN-7719 | NAD + BCAA-dehydrogenase-DH-lipoyl ⇌ NADH + H+ + BCAA-dehydrogenase-lipoyl | mitochondria_0 | 1.8.1.4 | Cre18.g749847.t2.1 or Cre18.g749847.t1.1 or Cre18.g749847.t2.1_CDS or Cre18.g749847.t1.1_CDS | -
dihydrolipoyl transacylase m0 | CoA + BCAA-dehydrogenase-2MP-DH-lipoyl → Isobutyryl-CoA + BCAA-dehydrogenase-DH-lipoyl | mitochondria_0 | 2.3.1.168 | Cre04.g228350.t1.1 or Cre04.g228350.t1.1_CDS | -

Subsystem: 2-oxoisovalerate decarboxylation to isobutanoyl-CoA